Organism: Escherichia coli K-12 MG1655
Source: ECMDB

Reactions of these enzymes among the pathway's metabolites
1. Dihydroxyacetone phosphate + Hydrogen Ion + NADPH => NADP + Glycerol 3-phosphate; enzyme: Glycerol-3-phosphate dehydrogenase [NAD(P)+] (gpsA)
2. DG(19:1(9Z)/18:1(9Z)/0:0) + Hydrogen Ion + Cytidine triphosphate => Pyrophosphate + CDP-DG(19:1(9Z)/18:1(9Z)); enzyme: Phosphatidate cytidylyltransferase (cdsA)
3. CDP-DG(19:1(9Z)/18:1(9Z)) + Glycerol 3-phosphate => Hydrogen Ion + Cytidine monophosphate + PGP(18:1(9Z)/18:1(9Z)); enzyme: CDP-diacylglycerol--glycerol-3-phosphate 3-phosphatidyltransferase (pgsA)
4. Water + PGP(16:1(9Z)/18:1(11Z)) => Phosphate + PG(17:0/17:0); enzyme: Phosphatidylglycerophosphatase A (pgpA), Phosphatidylglycerophosphatase B (pgpB)
5. Hydrogen Ion + PS(18:1(9Z)/16:0) => Carbon dioxide + PE(18:1(9Z)/15:0); enzyme: Phosphatidylserine decarboxylase proenzyme (psd)

Proteins
1-acyl-sn-glycerol-3-phosphate acyltransferase (plsC, b3018, P26647); Acyl carrier protein (acpP, b1094, P0A6A8); CDP-diacylglycerol--glycerol-3-phosphate 3-phosphatidyltransferase (pgsA, b1912, P0ABF8); CDP-diacylglycerol--serine O-phosphatidyltransferase (pssA, b2585, P23830); Cardiolipin synthase C (clsC, b1046, P75919); Glycerol-3-phosphate acyltransferase (plsB, b4041, P0A7A7); Glycerol-3-phosphate dehydrogenase [NAD(P)+] (gpsA, b3608, P0A6S7); Phosphatidate cytidylyltransferase (cdsA, b0175, P0ABG1); Phosphatidylglycerophosphatase A (pgpA, b0418, P18200); Phosphatidylglycerophosphatase B (pgpB, b1278, P0A924); Phosphatidylserine decarboxylase proenzyme (psd, b4160, P0A8K1)

Metabolites
CDP-DG(19:1(9Z)/18:1(9Z)); CL(17:0cycw7c/15:0cyclo/17:0cycw7c/18:1(9Z)); Carbon dioxide; Coenzyme A; Cytidine monophosphate; Cytidine triphosphate; DG(19:1(9Z)/18:1(9Z)/0:0); Dihydroxyacetone phosphate; Ethanolamine; Glycerol 3-phosphate; Hydrogen ion; L-Serine; LPA(18:1(9Z)/0:0); NADP; NADPH; Octadecenoyl-CoA (N-C18:1CoA); PE(18:1(9Z)/15:0); PG(17:0/17:0); PGP(16:1(9Z)/18:1(11Z)); PGP(18:1(9Z)/18:1(9Z)); PS(18:1(9Z)/16:0); PS(19:iso/18:1(9Z)); Phosphate; Pyrophosphate; Stearoyl-CoA; Water

Pathway: phospholipid biosynthesis CL(17:0cycw7c/15:0cyclo/17:0cycw7c/18:1(9Z)) (PW001659)